28449.59 (emmamglass/Bacterial_Pathogens_GENRE_Database): Lipopolysaccharide biosynthesis
Organism: Neisseria subflava
20 reactions and 24 genes.
The model file names no subsystems; reactions are grouped by the subsystem or pathway that their identifiers have in BiGG, VMH, KEGG or MetaCyc, so a group may be only a fragment of its pathway.
The model names genes by KEGG entries, such as nsf:FAH66_07045. These are probably homologs, not this organism's own genes.

1. Udp-2,3-Diacylglucosamine Pyrophosphatase, EC 3.6.1.54
   UDP-2,3-bis(3-hydroxytetradecanoyl)glucosamine + H2O → Lipid X + 2 H+ + UMP  (cytosol)
   Genes: nsf:FAH66_07045

2. Udp-2,3-Bis(3-Hydroxytetradecanoyl)Glucosamine:2,3-Bis-(3-Hydroxytetradecanoyl)-Alpha-D-Glucosaminyl-1-Phosphate 2,3-Bis(3-Hydroxytetradecanoyl)-Glucosaminyltransferase, EC 2.4.1.182
   UDP-2,3-bis(3-hydroxytetradecanoyl)glucosamine + Lipid X ⇌ Lipid A disaccharide + UDP  (cytosol)
   Genes: nfv:FAH67_08845

3. Lipid-A 4'-Kinase, EC 2.7.1.130
   ATP + Lipid A disaccharide ⇌ ADP + H+ + Lipid IV(A)  (cytosol)
   Genes: vei:Veis_4893 or nfv:FAH67_02375

4. Cmp-3-Deoxy-D-Manno-Oct-2-Ulosonate:Lipid Iva 3-Deoxy-D-Manno-Oct-2-Ulosonate Transferase, EC 2.4.99.12
   Lipid IV(A) + CMP-KDO ⇌ KDO-lipid IV(A) + CMP + H+  (cytosol)
   Genes: hhl:Halha_2401 or nfv:FAH67_08885 or hor:Hore_18890

5. Cmp-3-Deoxy-D-Manno-Oct-2-Ulosonate:(Kdo)-Lipid Iva 3-Deoxy-D-Manno-Oct-2-Ulosonate Transferase, EC 2.4.99.13
   CMP-KDO + KDO-lipid IV(A) ⇌ kdo2-lipid iva + CMP + H+  (cytosol)
   Genes: hhl:Halha_2401 or nfv:FAH67_08885 or hor:Hore_18890

6. LAUROYLACYLTRAN-RXN, EC 2.3.1.-, 2.3.1.241
   kdo2-lipid iva + Dodecanoyl-ACP ⇌ Lauroyl-KDO2-lipid IV(A) + ACP  (cytosol)
   Genes: nsf:FAH66_01035 or nfv:FAH67_10780 or gsu:GSU0243

7. Endotoxin Synthesis (myristoyl transferase), EC 2.3.1.-
   kdo2-lipid a + ACP ⇌ Lauroyl-KDO2-lipid IV(A) + Myristoyl-ACP  (cytosol)
   Genes: btrh:F543_17070

8. (3R)-3-Hydroxymyristoyl-[Acyl-Carrier Protein]:Udp-3-O-[(3R)-3-Hydroxymyristoyl]-Alpha-D-Glucosamine N-Acetyltransferase, EC 2.3.1.191
   UDP-2,3-bis(3-hydroxytetradecanoyl)glucosamine + ACP ⇌ UDP-3-O-(beta-hydroxymyristoyl)-D-glucosamine + HMA  (cytosol)
   Genes: nfv:FAH67_08830

9. LpxC deacetylase, EC 3.5.1.108
   UDP-3-O-(beta-hydroxymyristoyl)-N-acetylglucosamine + H2O ⇌ UDP-3-O-(beta-hydroxymyristoyl)-D-glucosamine + Acetate  (cytosol)
   Genes: nfv:FAH67_09480 or bip:Bint_0589

10. (R)-3-Hydroxytetradecanoly-[Acyl-Carrier-Protein]:Udp-N-Acetyl-Glucosamine 3-O-(3-Hydroxytetradecanoyl)Transferase, EC 2.3.1.129
   UDP-N-acetylglucosamine + H+ + HMA ⇌ UDP-3-O-(beta-hydroxymyristoyl)-N-acetylglucosamine + ACP  (cytosol)
   Genes: nfv:FAH67_08840

11. 2-Dehydro-3-deoxy-D-octonate-8-phosphate, EC 2.5.1.55, 4.1.2.16
   D-Arabinose5-phosphate + H2O + Phosphoenolpyruvate → 3-Deoxy-D-manno-octulosonate8-phosphate + Phosphate  (cytosol)
   Genes: nfv:FAH67_04905

12. 3-Deoxy-Manno-Octulosonate-8-Phosphatase, EC 3.1.3.45
   H2O + 3-Deoxy-D-manno-octulosonate8-phosphate → KDO + Phosphate  (cytosol)
   Genes: nsf:FAH66_07200

13. CTP:3-deoxy-D-manno-octulosonate cytidylyltransferase, EC 2.7.7.38
   CTP + KDO → CMP-KDO + PPi + H+  (cytosol)
   Genes: lyj:FKV23_08795 or nfv:FAH67_02405

14. D-Glycero-Alpha-D-Manno-Heptose 1,7-Bisphosphate 7-Phosphohydrolase, EC 3.1.3.83
   (5R)-5-[(1R)-1-hydroxy-2-(phosphonatooxy)ethyl]-1-O-phosphonato-alpha-D-lyxopyranose + H2O ⇌ 1-O-phosphonato-D-glycero-alpha-D-manno-heptopyranose + Phosphate  (cytosol)
   Genes: nfv:FAH67_10690

15. sedoheptulose 7-phosphate isomerase, EC 5.3.1.28
   Sedoheptulose7-phosphate ⇌ D-Glycero-D-manno-heptose7-phosphate  (cytosol)
   Genes: nfv:FAH67_10405

16. D-glycero-D-manno-heptose 7-phosphate kinase, EC 2.7.1.167
   D-Glycero-D-manno-heptose7-phosphate + ATP ⇌ D-Glycero-D-manno-heptose1-7-bisphosphate + ADP + H+  (cytosol)
   Genes: nsf:FAH66_02530

17. D-Glycero-Beta-D-Manno-Heptose 1,7-Bisphosphate 7-Phosphohydrolase, EC 3.1.3.82
   H2O + D-Glycero-D-manno-heptose1-7-bisphosphate ⇌ D-Glycero-D-manno-heptose1-phosphate + Phosphate  (cytosol)
   Genes: nfv:FAH67_10690

18. D-glycero-D-manno-hepose 1-phosphate adenyltransferase, EC 2.7.7.70
   ATP + D-Glycero-D-manno-heptose1-phosphate → PPi + ADP-D-glycero-D-manno-heptose  (cytosol)
   Genes: nfv:FAH67_10730

19. ADP-D-glycero-D-manno-heptose 6-epimerase, EC 5.1.3.20
   ADP-D-glycero-D-manno-heptose ⇌ ADP-L-glycero-D-manno-heptose  (cytosol)
   Genes: nsf:FAH66_02535

20. D-glycero-alpha-D-manno-heptose 7-phosphate aldose-ketose-isomerase, EC 5.3.1.28
   Sedoheptulose7-phosphate ⇌ (5R)-5-[(1R)-1-hydroxy-2-(phosphonatooxy)ethyl]-alpha-D-lyxopyranose  (cytosol)
   Genes: nfv:FAH67_10405